Pentose and glucuronate interconversions in Gemella sanguinis M325
Subsystem of AGORA2 Gemella sanguinis M325, a genome-scale metabolic model of Gemella sanguinis M325, version 2.01. It holds 6 reactions and 5 genes.
Reactions are grouped by the subsystem they have in other AGORA2 strains.

- L-arabinitol + NADP+ ⇌ L-arabinose + H+ + NADPH in the cytoplasm. L-arabinitol:NADP oxidoreductase (EC 1.1.1.21), encoded by g.2335.peg.1377.
- L-arabinose ⇌ L-Ribulose in the cytoplasm. L-arabinose isomerase (EC 5.3.1.4), encoded by g.2335.peg.1194.
- ATP + D-ribulose 5-phosphate(2-) ⇌ ADP + H+ + D-Ribulose 1,5-bisphosphate in the cytoplasm. ATP:D-ribulose-5-phosphate 1-phosphotransferase (EC 2.7.1.19), encoded by g.2335.peg.1290.
- L-Ribulose 5-phosphate ⇌ L-Xylulose 5-phosphate in the cytoplasm. L-ribulose-5-phosphate 3-epimerase, encoded by 562983.3.1460_38.peg.
- L-Ribulose 5-phosphate ⇌ D-xylulose 5-phosphate(2-) in the cytoplasm. L-ribulose-phosphate 4-epimerase (EC 5.1.3.4), no gene assigned.
- aldehydo-D-xylose ⇌ D-xylulose in the cytoplasm. xylose isomerase (EC 5.3.1.5), encoded by g.2335.peg.460.